Cardiolipin Biosynthesis CL(a-13:0/i-20:0/i-15:0/i-12:0) (SMP0048002, PW048908)

Organism: Homo sapiens
Category: Disease

Description
Cardiolipin (CL) is an important component of the inner mitochondrial membrane where it constitutes about 20% of the total lipid composition. It is essential for the optimal function of numerous enzymes that are involved in mitochondrial energy metabolism. (Wikipedia) Cardiolipin biosynthesis occurs mainly in the mitochondria, but there also exists an alternative synthesis route for CDP-diacylglycerol that takes place in the endoplasmic reticulum. This second route may supplement this pathway. All membrane-localized enzymes are coloured dark green in the image. First, dihydroxyacetone phosphate (or glycerone phosphate) from glycolysis is used by the cytosolic enzyme glycerol-3-phosphate dehydrogenase [NAD(+)] to synthesize sn-glycerol 3-phosphate. Second, the mitochondrial outer membrane enzyme glycerol-3-phosphate acyltransferase esterifies an acyl-group to the sn-1 position of sn-glycerol 3-phosphate to form 1-acyl-sn-glycerol 3-phosphate (lysophosphatidic acid or LPA). Third, the enzyme 1-acyl-sn-glycerol-3-phosphate acyltransferase converts LPA into phosphatidic acid (PA or 1,2-diacyl-sn-glycerol 3-phosphate) by esterifying an acyl-group to the sn-2 position of the glycerol backbone. PA is then transferred to the inner mitochondrial membrane to continue cardiolipin synthesis. Fourth, magnesium-dependent phosphatidate cytidylyltransferase catalyzes the conversion of PA into CDP-diacylglycerol. Fifth, CDP-diacylglycerol--glycerol-3-phosphate 3-phosphatidyltransferase synthesizes phosphatidylglycerophosphate (PGP). Sixth, phosphatidylglycerophosphatase and protein-tyrosine phosphatase dephosphorylates PGP to form phosphatidylglycerol (PG). Last, cardiolipin synthase catalyzes the synthesis of cardiolipin by transferring a phosphatidyl group from a second CDP-diacylglycerol to PG. It requires a divalent metal cation cofactor. Newly synthesized cardiolipins undergo remodeling, a process carried out by the enzyme tafazzin. A mutated tafazzin gene disrupts this post-synthetic remodeling and causes Barth syndrome (BTHS), an X-linked human disease (PMID: 16973164). BTHS patients seem to lack acyl specificity and consequently, many potential cardiolipin species can exist (PMID: 16226238).

Reactions
1. NADH + Dihydroxyacetone phosphate + Hydrogen Ion => NAD + Glycerol 3-phosphate; catalysed by Glycerol-3-phosphate dehydrogenase [NAD(+)], cytoplasmic (GPD1)
2. Anteisotridecanoyl-CoA + Glycerol 3-phosphate => Coenzyme A + LPA(a-13:0/0:0); catalysed by Glycerol-3-phosphate acyltransferase 1, mitochondrial (GPAM)
3. LPA(a-13:0/0:0) + Isoeicosanoyl-CoA => Coenzyme A + PA(a-13:0/i-20:0); catalysed by 1-acyl-sn-glycerol-3-phosphate acyltransferase epsilon (AGPAT5)
4. Cytidine triphosphate + PA(a-13:0/i-20:0) => CDP-DG(a-13:0/i-20:0) + Pyrophosphate; catalysed by Phosphatidate cytidylyltransferase 2 (CDS2); EC 2.7.7.41
5. CDP-DG(a-13:0/i-20:0) + Glycerol 3-phosphate => Cytidine monophosphate + PGP(a-13:0/i-20:0); catalysed by CDP-diacylglycerol--glycerol-3-phosphate 3-phosphatidyltransferase, mitochondrial (PGS1); EC 2.7.8.5
6. Water + PGP(a-13:0/i-20:0) => PG(a-13:0/i-20:0) + Phosphate; catalysed by Phosphatidylglycerophosphatase and protein-tyrosine phosphatase 1 (PTPMT1)
7. PG(a-13:0/i-20:0) + CDP-DG(i-15:0/i-12:0) => Cytidine monophosphate + CL(a-13:0/i-20:0/i-15:0/i-12:0); catalysed by Cardiolipin synthase (CRLS1)

Linked pathways
Glycolysis via Dihydroxyacetone phosphate

Proteins
Phosphatidate cytidylyltransferase 2 (CDS2, O95674); Cardiolipin synthase (CRLS1, Q9UJA2); CDP-diacylglycerol--glycerol-3-phosphate 3-phosphatidyltransferase, mitochondrial (PGS1, Q32NB8); Glycerol-3-phosphate acyltransferase 1, mitochondrial (GPAM, Q9HCL2); Glycerol-3-phosphate dehydrogenase [NAD(+)], cytoplasmic (GPD1, P21695); Phosphatidylglycerophosphatase and protein-tyrosine phosphatase 1 (PTPMT1, Q8WUK0); 1-acyl-sn-glycerol-3-phosphate acyltransferase epsilon (AGPAT5, Q9NUQ2)

Metabolites
Anteisotridecanoyl-CoA; CDP-DG(a-13:0/i-20:0); CDP-DG(i-15:0/i-12:0); CL(a-13:0/i-20:0/i-15:0/i-12:0); Coenzyme A; Cytidine monophosphate; Cytidine triphosphate; Dihydroxyacetone phosphate; Glycerol 3-phosphate; Hydrogen Ion; Isoeicosanoyl-CoA; LPA(a-13:0/0:0); NAD; NADH; PA(a-13:0/i-20:0); PG(a-13:0/i-20:0); PGP(a-13:0/i-20:0); Phosphate; Pyrophosphate; Water

References
PMID 16678169, PMID 21173190, PMID 22409430, PMID 18238778, PMID 16460752, PMID 24549054, PMID 7772607, PMID 14702039, PMID 17974005